One subsystem of Path2Models BMID000000140857, a genome-scale metabolic model of Lactococcus lactis subsp. lactis (strain IL1403): 3 reactions and 4 genes.
The model assigns no subsystems; reactions are grouped by the KEGG pathway of their KEGG reaction, so a group may be only a fragment of its pathway. Arrows are two-way because the pipeline did not curate directions.

1. Acetyl-CoA:acetyl-CoA C-acetyltransferase, EC 2.3.1.16, 2.3.1.9
   CoA + acetoacetyl-CoA(4-) <=> 2 acetyl-CoA(4-)  (intracellular)
   Genes: L11745 or L25946

2. 3-(indol-3-yl)pyruvate carboxy-lyase [(2-indol-3-yl)acetaldehyde-forming], EC 4.1.1.43, 4.1.1.74
   H(+) + 3-(indol-3-yl)pyruvate <=> CO(2) + indole-3-acetaldehyde  (intracellular)
   Genes: L138640

3. Indole-3-acetamide amidohydrolase, EC 3.5.1.4
   H2O + indole-3-acetamide <=> NH4(+) + indole-3-acetate  (intracellular)
   Genes: L169390

Genes: L11745, L25946, L138640, L169390

Subsystem: Tryptophan metabolism